# Carbon fixation in photosynthetic organisms - Methanosphaera sp. BMS
KEGG pathway metb00710
Organism: Methanosphaera sp. BMS (Prokaryotes > Archaea > Methanobacteriota > Methanosphaera)
The steps and any description are KEGG's general ones. This genome's genes are matched to them by orthology.
Only part of this genome's gene assignments is listed here.
Class: Metabolism > Energy metabolism

## Reactions
* 3-Phospho-D-glycerate => 3-Phospho-D-glyceroyl phosphate. ATP + 3-Phospho-D-glycerate <=> ADP + 3-Phospho-D-glyceroyl phosphate (R01512, EC 2.7.2.3). Catalysed by phosphoglycerate kinase: AW729_08605.
* 3-Phospho-D-glyceroyl phosphate => D-Glyceraldehyde 3-phosphate. D-Glyceraldehyde 3-phosphate + Orthophosphate + NAD+ <=> 3-Phospho-D-glyceroyl phosphate + NADH + H+ (R01061, EC 1.2.1.59). Catalysed by glyceraldehyde-3-phosphate dehydrogenase (NAD(P)+) (phosphorylating): AW729_08800.
* 3-Phospho-D-glyceroyl phosphate => D-Glyceraldehyde 3-phosphate. D-Glyceraldehyde 3-phosphate + Orthophosphate + NADP+ <=> 3-Phospho-D-glyceroyl phosphate + NADPH + H+ (R01063, EC 1.2.1.59). Catalysed by glyceraldehyde-3-phosphate dehydrogenase (NAD(P)+) (phosphorylating): AW729_08800.
* D-Glyceraldehyde 3-phosphate <=> Glycerone phosphate (R01015, EC 5.3.1.1). Catalysed by triosephosphate isomerase (TIM): AW729_08600.
* D-Ribose 5-phosphate <=> D-Ribulose 5-phosphate (R01056, EC 5.3.1.6). Catalysed by ribose 5-phosphate isomerase A: AW729_00045.
* Oxaloacetate => (S)-Malate. (S)-Malate + NAD+ <=> Oxaloacetate + NADH + H+ (R00342, EC 1.1.1.37). Catalysed by malate dehydrogenase: AW729_04695.
